# Nucleotide metabolism - Streptomyces sp. YIM 121038
KEGG pathway styi01232
Organism: Streptomyces sp. YIM 121038 (Prokaryotes > Bacteria > Actinomycetota > Streptomyces)
Derived from the reference map by orthology, which does not show that the pathway is active here.
Class: Pathway map

[Deoxyribonucleotide biosynthesis, ADP/GDP/CDP/UDP => dATP/dGTP/dCTP/dUTP (module M00053, complete in this genome)]
1. ADP => dADP. dADP + Thioredoxin disulfide + H2O <=> Thioredoxin + ADP (R02017, EC 1.17.4.1). Catalysed by ribonucleoside-diphosphate reductase alpha chain: nrdZ (C9F11_27015), nrdJ (C9F11_29875); ribonucleoside-diphosphate reductase beta chain: nrdB (C9F11_27010).
2. dADP <=> dATP. ATP + dADP <=> ADP + dATP (R01137, EC 2.7.4.6). Catalysed by nucleoside-diphosphate kinase: ndkA (C9F11_14580).
3. New starting compound: GDP => dGDP. dGDP + Thioredoxin disulfide + H2O <=> GDP + Thioredoxin (R02019, EC 1.17.4.1). Catalysed by ribonucleoside-diphosphate reductase alpha chain: nrdZ, nrdJ; ribonucleoside-diphosphate reductase beta chain: nrdB.
4. dGDP <=> dGTP. ATP + dGDP <=> ADP + dGTP (R01857, EC 2.7.4.6). Catalysed by nucleoside-diphosphate kinase: ndkA.
5. New starting compound: CDP => dCDP. dCDP + Thioredoxin disulfide + H2O <=> Thioredoxin + CDP (R02024, EC 1.17.4.1). Catalysed by ribonucleoside-diphosphate reductase alpha chain: nrdZ, nrdJ; ribonucleoside-diphosphate reductase beta chain: nrdB.
6. dCDP <=> dCTP. ATP + dCDP <=> ADP + dCTP (R02326, EC 2.7.4.6). Catalysed by nucleoside-diphosphate kinase: ndkA.
7. New starting compound: UDP <=> dUDP. dUDP + Thioredoxin disulfide + H2O <=> Thioredoxin + UDP (R02018, EC 1.17.4.1). Catalysed by ribonucleoside-diphosphate reductase alpha chain: nrdZ, nrdJ; ribonucleoside-diphosphate reductase beta chain: nrdB.
8. dUDP <=> dUTP. ATP + dUDP <=> ADP + dUTP (R02331, EC 2.7.4.6). Catalysed by nucleoside-diphosphate kinase: ndkA.

[Pyrimidine deoxyribonucleotide biosynthesis, UDP => dTTP (module M00938, complete in this genome)]
1. UDP <=> dUDP. Reaction R02018 (nrdZ, nrdJ, nrdB), as in step 7 of module M00053.
2. dUDP <=> dUTP. Reaction R02331 (ndkA), as in step 8 of module M00053.
3. dUTP => dUMP. dUTP + H2O <=> dUMP + Diphosphate (R02100, EC 3.6.1.23). Catalysed by dUTP diphosphatase: dut (C9F11_30185).
4. dUMP => dTMP. dUMP + 5,10-Methylenetetrahydrofolate <=> Dihydrofolate + dTMP (R02101, EC 2.1.1.45). Catalysed by thymidylate synthase: thyA1 (C9F11_05040), thyA2 (C9F11_43380).
5. dTMP => dTDP. ATP + dTMP <=> ADP + dTDP (R02094, EC 2.7.4.9). Catalysed by dTMP kinase: tmk (C9F11_22995).
6. dTDP <=> dTTP. ATP + dTDP <=> ADP + dTTP (R02093, EC 2.7.4.6). Catalysed by nucleoside-diphosphate kinase: ndkA.

[Guanine ribonucleotide biosynthesis, IMP => GDP,GTP (module M00050, complete in this genome)]
1. IMP => Xanthosine 5'-phosphate. IMP + NAD+ + H2O <=> Xanthosine 5'-phosphate + NADH + H+ (R01130, EC 1.1.1.205). Catalysed by IMP dehydrogenase: guaB2 (C9F11_24925), C9F11_24930.
2. Xanthosine 5'-phosphate => GMP. ATP + Xanthosine 5'-phosphate + Ammonia <=> AMP + Diphosphate + GMP (R01230, EC 6.3.5.2). Catalysed by GMP synthase (glutamine-hydrolysing): guaA (C9F11_25005). Alternatively: ATP + Xanthosine 5'-phosphate + L-Glutamine + H2O <=> AMP + Diphosphate + GMP + L-Glutamate (R01231, EC 6.3.5.2). Catalysed by GMP synthase (glutamine-hydrolysing): guaA.
3. GMP <=> GDP. ATP + GMP <=> ADP + GDP (R00332, EC 2.7.4.8). Catalysed by guanylate kinase: gmk (C9F11_07740).
4. GDP <=> GTP. ATP + GDP <=> ADP + GTP (R00330, EC 2.7.4.6). Catalysed by nucleoside-diphosphate kinase: ndkA.

[Pyrimidine ribonucleotide biosynthesis, UMP => UDP/UTP,CDP/CTP (module M00052, complete in this genome)]
1. UMP <=> UDP. ATP + UMP <=> ADP + UDP (R00158, EC 2.7.4.22). Catalysed by uridylate kinase: pyrH (C9F11_29195).
2. UDP <=> UTP. ATP + UDP <=> ADP + UTP (R00156, EC 2.7.4.6). Catalysed by nucleoside-diphosphate kinase: ndkA.
3. UTP => CTP. ATP + UTP + Ammonia <=> ADP + Orthophosphate + CTP (R00571, EC 6.3.4.2). Catalysed by CTP synthase: pyrG1 (C9F11_09675). Alternatively: ATP + UTP + L-Glutamine + H2O <=> ADP + Orthophosphate + CTP + L-Glutamate (R00573, EC 6.3.4.2). Catalysed by CTP synthase: pyrG1.
4. CTP <=> CDP. ATP + CDP <=> ADP + CTP (R00570, EC 2.7.4.6). Catalysed by nucleoside-diphosphate kinase: ndkA.

[Adenine ribonucleotide degradation, AMP => Urate (module M00958, complete in this genome)]
1. AMP => IMP. Reaction R00181. No gene is listed for this step.
2. IMP => Inosine. IMP + H2O <=> Inosine + Orthophosphate (R01126, EC 3.1.3.5). Catalysed by 5'-nucleotidase: yhcR (C9F11_19335); 5'-nucleotidase: nagD (C9F11_15755).
3. From the substrate of step 1: AMP => Adenosine. AMP + H2O <=> Adenosine + Orthophosphate (R00183, EC 3.1.3.5). Catalysed by 5'-nucleotidase: yhcR; 5'-nucleotidase: nagD.
4. Adenosine => Inosine. Adenosine + H2O <=> Inosine + Ammonia (R01560, EC 3.5.4.4). Catalysed by adenosine deaminase: C9F11_24535, C9F11_25665; purine-nucleoside/S-methyl-5'-thioadenosine phosphorylase / adenosine deaminase: yfiH (C9F11_11690).
5. Inosine <=> Hypoxanthine. Inosine + Orthophosphate <=> Hypoxanthine + alpha-D-Ribose 1-phosphate (R01863, EC 2.4.2.1). Catalysed by purine-nucleoside phosphorylase: punA (C9F11_25755); purine-nucleoside/S-methyl-5'-thioadenosine phosphorylase / adenosine deaminase: yfiH.
6. Hypoxanthine => Xanthine. Hypoxanthine + NAD+ + H2O <=> Xanthine + NADH + H+ (R01768, EC 1.17.1.4). Catalysed by xanthine dehydrogenase YagR molybdenum-binding subunit: xdhA (C9F11_36750); xanthine dehydrogenase YagS FAD-binding subunit: hcrB (C9F11_36745); xanthine dehydrogenase YagT iron-sulfur-binding subunit: cutS (C9F11_36740).
7. Xanthine => Urate. Xanthine + NAD+ + H2O <=> Urate + NADH + H+ (R02103, EC 1.17.1.4). Catalysed by xanthine dehydrogenase YagR molybdenum-binding subunit: xdhA; xanthine dehydrogenase YagS FAD-binding subunit: hcrB; xanthine dehydrogenase YagT iron-sulfur-binding subunit: cutS.

[Adenine ribonucleotide biosynthesis, IMP => ADP,ATP (module M00049, complete in this genome)]
1. IMP => N6-(1,2-Dicarboxyethyl)-AMP. GTP + IMP + L-Aspartate <=> GDP + Orthophosphate + N6-(1,2-Dicarboxyethyl)-AMP (R01135, EC 6.3.4.4). Catalysed by adenylosuccinate synthase: purA (C9F11_22375).
2. N6-(1,2-Dicarboxyethyl)-AMP => AMP. N6-(1,2-Dicarboxyethyl)-AMP <=> Fumarate + AMP (R01083, EC 4.3.2.2). Catalysed by adenylosuccinate lyase: purB (C9F11_06405).
3. AMP <=> ADP. ATP + AMP <=> 2 ADP (R00127, EC 2.7.4.3). Catalysed by adenylate kinase: adk (C9F11_24740).
4. ADP <=> ATP. ATP + NDP <=> ADP + Nucleoside triphosphate (R00331, EC 2.7.4.6). Catalysed by nucleoside-diphosphate kinase: ndkA.

[Guanine ribonucleotide degradation, GMP => Urate (module M00959, partly present)]
1. GMP => Guanosine. GMP + H2O <=> Guanosine + Orthophosphate (R01227, EC 3.1.3.5). Catalysed by 5'-nucleotidase: yhcR; 5'-nucleotidase: nagD.
2. Guanosine <=> Guanine. Guanosine + Orthophosphate <=> Guanine + alpha-D-Ribose 1-phosphate (R02147, EC 2.4.2.1). Catalysed by purine-nucleoside phosphorylase: punA; purine-nucleoside/S-methyl-5'-thioadenosine phosphorylase / adenosine deaminase: yfiH.
3. Guanine => Xanthine. Reaction R01676. No gene is listed for this step.
4. Xanthine => Urate. Reaction R02103 (xdhA, hcrB, cutS), as in step 7 of module M00958.

[Further reactions]
* Adenine <=> AMP. AMP + Diphosphate <=> Adenine + 5-Phospho-alpha-D-ribose 1-diphosphate (R00190, EC 2.4.2.7). Catalysed by adenine phosphoribosyltransferase: apt (C9F11_07910).
* Adenine => Hypoxanthine. Adenine + H2O <=> Hypoxanthine + Ammonia (R01244, EC 3.5.4.2). Catalysed by adenine deaminase: C9F11_14270.
* Hypoxanthine => IMP. IMP + Diphosphate <=> Hypoxanthine + 5-Phospho-alpha-D-ribose 1-diphosphate (R01132, EC 2.4.2.8). Catalysed by hypoxanthine phosphoribosyltransferase: hpt (C9F11_23220).
* GMP => IMP. IMP + Ammonia + NADP+ <=> GMP + NADPH + H+ (R01134, EC 1.7.1.7). Catalysed by GMP reductase: guaB1 (C9F11_07665).
* dGTP => Deoxyguanosine. dGTP + H2O <=> Deoxyguanosine + Triphosphate (R01856, EC 3.1.5.1). Catalysed by dGTPase: dgt (C9F11_13865).
* dGMP => Deoxyguanosine. dGMP + H2O <=> Deoxyguanosine + Orthophosphate (R01968, EC 3.1.3.5). Catalysed by 5'-nucleotidase: yhcR; 5'-nucleotidase: nagD.
* Deoxyguanosine <=> Guanine. Deoxyguanosine + Orthophosphate <=> Guanine + 2-Deoxy-D-ribose 1-phosphate (R01969, EC 2.4.2.1). Catalysed by purine-nucleoside phosphorylase: punA.
* Guanine => GMP. GMP + Diphosphate <=> Guanine + 5-Phospho-alpha-D-ribose 1-diphosphate (R01229, EC 2.4.2.8). Catalysed by hypoxanthine phosphoribosyltransferase: hpt.
* dGMP <=> dGDP. ATP + dGMP <=> ADP + dGDP (R02090, EC 2.7.4.8). Catalysed by guanylate kinase: gmk.
* Cytosine => Uracil. Cytosine + H2O <=> Uracil + Ammonia (R00974, EC 3.5.4.1). Catalysed by cytosine/creatinine deaminase: codA1 (C9F11_24480); cytosine/creatinine deaminase: tadA1 (C9F11_02760).
* Uracil => UMP. UMP + Diphosphate <=> Uracil + 5-Phospho-alpha-D-ribose 1-diphosphate (R00966, EC 2.4.2.9). Catalysed by uracil phosphoribosyltransferase: upp (C9F11_19885); pyrimidine operon attenuation protein / uracil phosphoribosyltransferase: pyrR (C9F11_07785).
* UMP => Uridine. UMP + H2O <=> Uridine + Orthophosphate (R00963, EC 3.1.3.5). Catalysed by 5'-nucleotidase: yhcR; 5'-nucleotidase: nagD.
* Uridine => Uracil. Uridine + H2O <=> Uracil + D-Ribose (R01080, EC 3.2.2.3). Catalysed by inosine/uridine nucleosidase: rihB (C9F11_40985).
* Uridine <=> Uracil. Uridine + Orthophosphate <=> Uracil + alpha-D-Ribose 1-phosphate (R01876, EC 2.4.2.3). Catalysed by uridine phosphorylase: udp (C9F11_08710).
* CMP => Cytidine. CMP + H2O <=> Cytidine + Orthophosphate (R00511, EC 3.1.3.5). Catalysed by 5'-nucleotidase: yhcR; 5'-nucleotidase: nagD.
* CMP <=> CDP. ATP + CMP <=> ADP + CDP (R00512, EC 2.7.4.25). Catalysed by CMP/dCMP kinase: cmk (C9F11_09600).
* Cytidine => Uridine. Cytidine + H2O <=> Uridine + Ammonia (R01878, EC 3.5.4.5). Catalysed by cytidine deaminase: cdd (C9F11_25630).
* dUMP => dUDP. ATP + dUMP <=> ADP + dUDP (R02098, EC 2.7.4.9). Catalysed by dTMP kinase: tmk.
* dUMP => Deoxyuridine. dUMP + H2O <=> Deoxyuridine + Orthophosphate (R02102, EC 3.1.3.5). Catalysed by 5'-nucleotidase: yhcR; 5'-nucleotidase: nagD.
* Deoxyuridine => dUMP. ATP + Deoxyuridine <=> ADP + dUMP (R02099, EC 2.7.1.21). Catalysed by thymidine kinase: tdk (C9F11_30105).
* dCMP => Deoxycytidine. dCMP + H2O <=> Deoxycytidine + Orthophosphate (R01664, EC 3.1.3.5). Catalysed by 5'-nucleotidase: yhcR; 5'-nucleotidase: nagD.
* dCMP <=> dCDP. ATP + dCMP <=> ADP + dCDP (R01665, EC 2.7.4.25). Catalysed by CMP/dCMP kinase: cmk.
* Deoxycytidine => Deoxyuridine. Deoxycytidine + H2O <=> Deoxyuridine + Ammonia (R02485, EC 3.5.4.5). Catalysed by cytidine deaminase: cdd.
* dCTP => dUTP. dCTP + H2O <=> dUTP + Ammonia (R02325, EC 3.5.4.13). Catalysed by dCTP deaminase: dcd (C9F11_22150).
* dTMP => Thymidine. dTMP + H2O <=> Thymidine + Orthophosphate (R01569, EC 3.1.3.5). Catalysed by 5'-nucleotidase: yhcR; 5'-nucleotidase: nagD.
* Thymidine => dTMP. ATP + Thymidine <=> ADP + dTMP (R01567, EC 2.7.1.21). Catalysed by thymidine kinase: tdk.
* Thymidine <=> Thymine. Thymidine + Orthophosphate <=> Thymine + 2-Deoxy-D-ribose 1-phosphate (R01570, EC 2.4.2.4). Catalysed by thymidine phosphorylase: pdp (C9F11_25635).
* dTTP => dTMP. dTTP + H2O <=> dTMP + Diphosphate (R11323, EC 3.6.1.-). Catalysed by nucleoside triphosphate pyrophosphatase: maf (C9F11_25790).
* Inosine => Hypoxanthine. Inosine + H2O <=> Hypoxanthine + D-Ribose (R01770, EC 3.2.2.2). Catalysed by inosine/uridine nucleosidase: rihB.
* Adenosine <=> AMP. ATP + Adenosine <=> ADP + AMP (R00185, EC 2.7.1.20). Catalysed by adenosine kinase: adoK (C9F11_12110).
* Adenosine <=> Adenine. Adenosine + Orthophosphate <=> Adenine + alpha-D-Ribose 1-phosphate (R01561, EC 2.4.2.1). Catalysed by purine-nucleoside phosphorylase: punA; purine-nucleoside/S-methyl-5'-thioadenosine phosphorylase / adenosine deaminase: yfiH.
* Xanthine => Xanthosine 5'-phosphate. Xanthosine 5'-phosphate + Diphosphate <=> Xanthine + 5-Phospho-alpha-D-ribose 1-diphosphate (R02142, EC 2.4.2.8). Catalysed by hypoxanthine phosphoribosyltransferase: hpt.
* Xanthosine 5'-phosphate => Xanthosine. Xanthosine 5'-phosphate + H2O <=> Xanthosine + Orthophosphate (R02719, EC 3.1.3.5). Catalysed by 5'-nucleotidase: yhcR; 5'-nucleotidase: nagD.
* Xanthosine <=> Xanthine. Xanthosine + Orthophosphate <=> Xanthine + alpha-D-Ribose 1-phosphate (R02297, EC 2.4.2.1). Catalysed by purine-nucleoside phosphorylase: punA.
* UTP => UMP. UTP + H2O <=> UMP + Diphosphate (R00662, EC 3.6.1.-). Catalysed by nucleoside triphosphate pyrophosphatase: maf.
* CTP => CMP. CTP + H2O <=> CMP + Diphosphate (R00515, EC 3.6.1.-). Catalysed by nucleoside triphosphate pyrophosphatase: maf.
* XTP => Xanthosine 5'-phosphate. XTP + H2O <=> Xanthosine 5'-phosphate + Diphosphate (R02720, EC 3.6.1.66). Catalysed by XTP/dITP diphosphohydrolase: rdgB (C9F11_15985).
* dIDP <=> dITP. ATP + dIDP <=> ADP + dITP (R03530, EC 2.7.4.6). Catalysed by nucleoside-diphosphate kinase: ndkA.
* dITP => 2'-Deoxyinosine 5'-phosphate. dITP + H2O <=> 2'-Deoxyinosine 5'-phosphate + Diphosphate (R03531, EC 3.6.1.66). Catalysed by XTP/dITP diphosphohydrolase: rdgB.
* 2'-Deoxyinosine 5'-phosphate => Deoxyinosine. 2'-Deoxyinosine 5'-phosphate + H2O <=> Deoxyinosine + Orthophosphate (R12958, EC 3.1.3.5). Catalysed by 5'-nucleotidase: yhcR; 5'-nucleotidase: nagD.
* Deoxyinosine <=> Hypoxanthine. Deoxyinosine + Orthophosphate <=> Hypoxanthine + 2-Deoxy-D-ribose 1-phosphate (R02748, EC 2.4.2.1). Catalysed by purine-nucleoside phosphorylase: punA.
* IDP <=> ITP. ATP + IDP <=> ADP + ITP (R00722, EC 2.7.4.6). Catalysed by nucleoside-diphosphate kinase: ndkA.
* dAMP <=> dADP. ATP + dAMP <=> ADP + dADP (R01547, EC 2.7.4.3). Catalysed by adenylate kinase: adk.
* dAMP => Deoxyadenosine. dAMP + H2O <=> Deoxyadenosine + Orthophosphate (R02088, EC 3.1.3.5). Catalysed by 5'-nucleotidase: yhcR; 5'-nucleotidase: nagD.
* Deoxyadenosine => Deoxyinosine. Deoxyadenosine + H2O <=> Deoxyinosine + Ammonia (R02556, EC 3.5.4.4). Catalysed by adenosine deaminase: C9F11_24535, C9F11_25665.
* Deoxyadenosine <=> Adenine. Deoxyadenosine + Orthophosphate <=> Adenine + 2-Deoxy-D-ribose 1-phosphate (R02557, EC 2.4.2.1). Catalysed by purine-nucleoside phosphorylase: punA.

[Modules complete in this genome]
* Adenine ribonucleotide biosynthesis, IMP => ADP,ATP (M00049)
* Guanine ribonucleotide biosynthesis, IMP => GDP,GTP (M00050)
* Pyrimidine ribonucleotide biosynthesis, UMP => UDP/UTP,CDP/CTP (M00052)
* Deoxyribonucleotide biosynthesis, ADP/GDP/CDP/UDP => dATP/dGTP/dCTP/dUTP (M00053)
* Pyrimidine deoxyribonucleotide biosynthesis, UDP => dTTP (M00938)
* Adenine ribonucleotide degradation, AMP => Urate (M00958)
